AGORA2 Streptococcus mutans A9: Fructose and mannose metabolism
Organism: Streptococcus mutans A9
13 reactions and 21 genes.

- beta-D-fructofuranose 2,6-bisphosphate(4-) + H2O => D-Fructose 6-phosphate + phosphate in the cytosol. Fructose-2, 6-Bisphosphate 2-Phosphatase (EC 3.1.3.46), encoded by SMU54_RS01670. KEGG R02731; MetaNetX MNXR99466.
- D-Mannitol 1-phosphate + NAD+ <=> D-Fructose 6-phosphate + H+ + NADH in the cytosol. mannitol-1-phosphate 5-dehydrogenase (EC 1.1.1.17), encoded by (WP_002280607.1 or SMU54_RS05965) or (WP_002280607.1 or SMU54_RS05965). MetaNetX MNXR83262.
- D-Mannose 6-phosphate <=> D-Fructose 6-phosphate in the cytosol. Mannose-6-Phosphate Isomerase (EC 5.3.1.8), encoded by WP_002280754.1 or SMU54_RS03125. KEGG R01819; MetaNetX MNXR101382.
- NAD+ + D-Sorbitol 6-phosphate <=> D-Fructose 6-phosphate + H+ + NADH in the cytosol. sorbitol-6-phosphate dehydrogenase (EC 1.1.1.140), encoded by (WP_002262910.1 or SMU54_RS01395) or (WP_002262910.1 or SMU54_RS01395). MetaNetX MNXR84172.
- ATP + L-fucose => ADP + L-Fucose 1-phosphate + H+ in the cytosol. Fucokinase (EC 2.7.1.52), encoded by SMU54_RS00230 or pfkB [WP_002263695.1] or SMU54_RS08625 or pfkB [WP_002262019.1]. MetaNetX MNXR99595.
- ATP + D-Mannose => ADP + H+ + D-Mannose 6-phosphate in the cytosol. Hexokinase (D-Mannose:ATP) (EC 2.7.1.1, 2.7.1.7), no gene assigned. Rhea 11031; KEGG R01326; MetaNetX MNXR95795.
- H2O + mannotriose (beta-1,4) <=> D-Galactose + Melibiose in the cytosol. Alpha-galactosidase (EC 3.2.1.22), encoded by WP_002280473.1 or SMU54_RS08595. MetaNetX MNXR79744.
- NAD+ + D-glucitol => D-Fructose + H+ + NADH in the cytosol. D-Sorbitol Dehydrogenase (D-Fructose Producing) (EC 1.1.1.14, 1.1.1.15), no gene assigned. KEGG R00875; MetaNetX MNXR104283.
- ATP + D-Fructose => ADP + D-Fructose 6-phosphate + H+ in the cytosol. Hexokinase (D-Fructose:ATP) (EC 2.7.1.1, 2.7.1.4), encoded by SMU54_RS03130 or WP_002268412.1. KEGG R00867; MetaNetX MNXR100614.
- ATP + D-Fructose => ADP + D-Fructose 1-phosphate + H+ in the cytosol. Ketohexokinase (EC 2.7.1.3), encoded by SMU54_RS05720. Rhea 18148; KEGG R00866; MetaNetX MNXR100936.
- D-Fructose 1-phosphate <=> Dihydroxyacetone phosphate + D-Glyceraldehyde in the cytosol. D-Fructose 1-Phosphate D-Glyceraldehyde-3-Phosphate-Lyase (EC 4.1.2.13), encoded by SMU54_RS05220 or SMU54_RS03790. Rhea 30854; KEGG R02568; MetaNetX MNXR99460.
- ATP + D-Glyceraldehyde => ADP + Glyceraldehyde 3-phosphate + H+ in the cytosol. Triokinase (EC 2.7.1.28), encoded by SMU54_RS00470 or WP_002280933.1. KEGG R01059; MetaNetX MNXR104940.
- D-glucose <=> D-Fructose in the cytosol. xylose isomerase (EC 5.3.1.5), encoded by I6L88_RS07480 [WP_002266501.1] or SMU54_RS01400. MetaNetX MNXR93649.